One subsystem of pcSecKmarx_NG (edkerk/pcSecYeastSpecies), a genome-scale metabolic model of an organism or community that the file does not name: 21501 reactions and 269 genes (part 28 of 104).
The model file names no subsystems; reactions are grouped by the subsystem or pathway that their identifiers have in BiGG, VMH, KEGG or MetaCyc, so a group may be only a fragment of its pathway.

reaction | equation | compartment | EC | gene rule | PMID
KLMA_60187_OG_M1_ERNG_FLIV_NG_Mns1p_complex ER demanosylation I | 10 H2O[endoplasmic reticulum] + KLMA_60187_OG_M1_M9 [endoplasmic reticulum] -> 10 D-mannose [endoplasmic reticulum] + KLMA_60187_OG_M1_M8 [endoplasmic reticulum] | several | - | - | -
KLMA_60187_OG_M1_M8_COPII_TransM_ERGL1B_sec_Sec12p_Sar1p_Sec23p_Sec24p_Bet1p_Bos1p_complex Pre budding complex forming for soluble proteins | H2O[endoplasmic reticulum] + GTP [endoplasmic reticulum] + KLMA_60187_OG_M1_M8 [endoplasmic reticulum] -> H+[endoplasmic reticulum] + GDP [endoplasmic reticulum] + phosphate [endoplasmic reticulum] + KLMA_60187_OG_M1_M8_COP_coated [endoplasmic reticulum] | several | - | - | -
KLMA_60187_OG_M1_M8_COPII_common_ERGLA_Sec12p_Sar1p_Sec23p_Sec24p_Erv29p COPII formation | KLMA_60187_OG_M1_M8_COP_coated [endoplasmic reticulum] -> KLMA 60187 OG M1 M8 COP coated [cytoplasm] | several | - | - | -
KLMA_60187_OG_M1_M8_COPII_common_ERGLA_Ypt1p_Uso1p_bug1p_Bet3p_Bet5p_Trs20p_Trs23p_Trs31p_Trs33p COPII fusion | H2O [cytoplasm] + GTP [cytoplasm] + KLMA 60187 OG M1 M8 COP coated [cytoplasm] -> H+ [cytoplasm] + phosphate [cytoplasm] + GDP [cytoplasm] + KLMA 60187 OG M1 M8[Golgi] [Golgi] | several | - | - | -
KLMA 60187 OG M1 M9 ERAD misfold sec Kar2p complex | 16 H2O[endoplasmic reticulum] + 16 ATP [endoplasmic reticulum] + KLMA_60187_OG_M1_M9 [endoplasmic reticulum] -> 16 H+[endoplasmic reticulum] + 16 phosphate [endoplasmic reticulum] + 16 ADP [endoplasmic reticulum] + KLMA_60187_OG_M1_M9_misf [endoplasmic reticulum] | several | - | - | -
KLMA_60187_OG_M1_M9_ER demanosylation_s_ERAD3A_sec_Mns1p_complex | 10 H2O[endoplasmic reticulum] + KLMA_60187_OG_M1_M9_misf_G1 [endoplasmic reticulum] -> 10 D-mannose [endoplasmic reticulum] + KLMA_60187_OG_M1_M9_misf_G2 [endoplasmic reticulum] | several | - | - | -
KLMA_60187_OG_M1_M9_ERNG_FL_NG_Htm1p_Pdi1P complex ER demanosylation | 10 H2O[endoplasmic reticulum] + KLMA_60187_OG_M1_M9_misf_G2 [endoplasmic reticulum] -> 10 D-mannose [endoplasmic reticulum] + KLMA_60187_OG_M1_M9_misf_G3 [endoplasmic reticulum] | several | - | - | -
KLMA_30485_GPI_the luminal part of the protein is attached to a GPI anchor via a phosphoethanolaminethe luminal part of the protein is attached to a GPI anchor via a phosphoethanolamine_GPIR_complex | 6-O-2-O-((2-aminoethyl)phosphoryl)-alpha-D-mannosyl-(1-2)-{alpha-D-mannosyl-2-O-((2-aminoethyl)phosphoryl)-(1-2)-alpha-D-mannosyl-(1-6)-2-O-((2-aminoethyl)phosphoryl)-alpha-D-mannosyl-(1-4)-alpha-D-glucosaminyl}-O-acyl-1-phosphatidyl-1D-myo-inositol [endoplasmic reticulum] + KLMA_30485 [endoplasmic reticulum] -> H2O[endoplasmic reticulum] + KLMA_30485_GPI_G1 [endoplasmic reticulum] | several | - | - | -
KLMA_30485_GPI_removes the acyl chain from the inositol_Bst1p | KLMA_30485_GPI_G1 [endoplasmic reticulum] -> palmitate [endoplasmic reticulum membrane] + KLMA_30485_GPI_G2 [endoplasmic reticulum] | several | - | - | -
KLMA 60187 OG M1 M9 cycle accumulation sec acc kar2p complex | 160 H2O[endoplasmic reticulum] + 160 ATP [endoplasmic reticulum] + KLMA_60187_OG_M1_M9_misf2 [endoplasmic reticulum] -> 160 H+[endoplasmic reticulum] + 160 phosphate [endoplasmic reticulum] + 160 ADP [endoplasmic reticulum] + KLMA_60187_OG_M1_M9_misfolding_acc [endoplasmic reticulum] | several | - | - | -
KLMA 60192 ERAD misfold sec Kar2p complex | 22 H2O[endoplasmic reticulum] + 22 ATP [endoplasmic reticulum] + KLMA_60192 [endoplasmic reticulum] -> 22 H+[endoplasmic reticulum] + 22 phosphate [endoplasmic reticulum] + 22 ADP [endoplasmic reticulum] + KLMA_60192_misf [endoplasmic reticulum] | several | - | - | -
KLMA 60192 cycle accumulation sec acc kar2p complex | 220 H2O[endoplasmic reticulum] + 220 ATP [endoplasmic reticulum] + KLMA_60192_misf2 [endoplasmic reticulum] -> 220 H+[endoplasmic reticulum] + 220 phosphate [endoplasmic reticulum] + 220 ADP [endoplasmic reticulum] + KLMA_60192_misfolding_acc [endoplasmic reticulum] | several | - | - | -
KLMA_60192_COPII_TransM_ERGL1B_sec_Sec12p_Sar1p_Sec23p_Sec24p_Bet1p_Bos1p_complex Pre budding complex forming for soluble proteins | H2O[endoplasmic reticulum] + GTP [endoplasmic reticulum] + KLMA_60192 [endoplasmic reticulum] -> H+[endoplasmic reticulum] + GDP [endoplasmic reticulum] + phosphate [endoplasmic reticulum] + KLMA_60192_COP_coated [endoplasmic reticulum] | several | - | - | -
KLMA_60192_COPII_common_ERGLA_Sec12p_Sar1p_Sec23p_Sec24p_Erv29p COPII formation | KLMA_60192_COP_coated [endoplasmic reticulum] -> KLMA 60192 COP coated [cytoplasm] | several | - | - | -
KLMA_60192_COPII_common_ERGLA_Ypt1p_Uso1p_bug1p_Bet3p_Bet5p_Trs20p_Trs23p_Trs31p_Trs33p COPII fusion | H2O [cytoplasm] + GTP [cytoplasm] + KLMA 60192 COP coated [cytoplasm] -> H+ [cytoplasm] + phosphate [cytoplasm] + GDP [cytoplasm] + KLMA_60192[Golgi] [Golgi] | several | - | - | -
KLMA 60198 ERAD misfold sec Kar2p complex | 2 H2O[endoplasmic reticulum] + 2 ATP [endoplasmic reticulum] + KLMA_60198 [endoplasmic reticulum] -> 2 H+[endoplasmic reticulum] + 2 phosphate [endoplasmic reticulum] + 2 ADP [endoplasmic reticulum] + KLMA_60198_misf [endoplasmic reticulum] | several | - | - | -
KLMA 60198 cycle accumulation sec acc kar2p complex | 20 H2O[endoplasmic reticulum] + 20 ATP [endoplasmic reticulum] + KLMA_60198_misf2 [endoplasmic reticulum] -> 20 H+[endoplasmic reticulum] + 20 phosphate [endoplasmic reticulum] + 20 ADP [endoplasmic reticulum] + KLMA_60198_misfolding_acc [endoplasmic reticulum] | several | - | - | -
KLMA_60198_COPII_TransM_ERGL1B_sec_Sec12p_Sar1p_Sec23p_Sec24p_Bet1p_Bos1p_complex Pre budding complex forming for soluble proteins | H2O[endoplasmic reticulum] + GTP [endoplasmic reticulum] + KLMA_60198 [endoplasmic reticulum] -> H+[endoplasmic reticulum] + GDP [endoplasmic reticulum] + phosphate [endoplasmic reticulum] + KLMA_60198_COP_coated [endoplasmic reticulum] | several | - | - | -
KLMA_60198_COPII_common_ERGLA_Sec12p_Sar1p_Sec23p_Sec24p_Erv29p COPII formation | KLMA_60198_COP_coated [endoplasmic reticulum] -> KLMA 60198 COP coated [cytoplasm] | several | - | - | -
KLMA_60198_COPII_common_ERGLA_Ypt1p_Uso1p_bug1p_Bet3p_Bet5p_Trs20p_Trs23p_Trs31p_Trs33p COPII fusion | H2O [cytoplasm] + GTP [cytoplasm] + KLMA 60198 COP coated [cytoplasm] -> H+ [cytoplasm] + phosphate [cytoplasm] + GDP [cytoplasm] + KLMA_60198[Golgi] [Golgi] | several | - | - | -
KLMA 60221 ERAD misfold sec Kar2p complex | 14 H2O[endoplasmic reticulum] + 14 ATP [endoplasmic reticulum] + KLMA_60221 [endoplasmic reticulum] -> 14 H+[endoplasmic reticulum] + 14 phosphate [endoplasmic reticulum] + 14 ADP [endoplasmic reticulum] + KLMA_60221_misf [endoplasmic reticulum] | several | - | - | -
KLMA 60221 cycle accumulation sec acc kar2p complex | 140 H2O[endoplasmic reticulum] + 140 ATP [endoplasmic reticulum] + KLMA_60221_misf2 [endoplasmic reticulum] -> 140 H+[endoplasmic reticulum] + 140 phosphate [endoplasmic reticulum] + 140 ADP [endoplasmic reticulum] + KLMA_60221_misfolding_acc [endoplasmic reticulum] | several | - | - | -
KLMA_60221_COPII_TransM_ERGL1B_sec_Sec12p_Sar1p_Sec23p_Sec24p_Bet1p_Bos1p_complex Pre budding complex forming for soluble proteins | H2O[endoplasmic reticulum] + GTP [endoplasmic reticulum] + KLMA_60221 [endoplasmic reticulum] -> H+[endoplasmic reticulum] + GDP [endoplasmic reticulum] + phosphate [endoplasmic reticulum] + KLMA_60221_COP_coated [endoplasmic reticulum] | several | - | - | -
KLMA_60221_COPII_common_ERGLA_Sec12p_Sar1p_Sec23p_Sec24p_Erv29p COPII formation | KLMA_60221_COP_coated [endoplasmic reticulum] -> KLMA 60221 COP coated [cytoplasm] | several | - | - | -
KLMA_60221_COPII_common_ERGLA_Ypt1p_Uso1p_bug1p_Bet3p_Bet5p_Trs20p_Trs23p_Trs31p_Trs33p COPII fusion | H2O [cytoplasm] + GTP [cytoplasm] + KLMA 60221 COP coated [cytoplasm] -> H+ [cytoplasm] + phosphate [cytoplasm] + GDP [cytoplasm] + KLMA_60221[Golgi] [Golgi] | several | - | - | -
KLMA_60256_ERNG_FLI_NG_Cwh41p_complex ER Glycan trimming I | 4 H2O[endoplasmic reticulum] + KLMA_60256_G3M9 [endoplasmic reticulum] -> 4 D-glucose[endoplasmic reticulum] + KLMA_60256_G2M9 [endoplasmic reticulum] | several | - | - | -
KLMA_60256_ERNG_FLII_NG_Rot2p_complex ER Glycan trimming II | 4 H2O[endoplasmic reticulum] + KLMA_60256_G2M9 [endoplasmic reticulum] -> 4 D-glucose[endoplasmic reticulum] + KLMA_60256_G1M9 [endoplasmic reticulum] | several | - | - | -
KLMA_60256_ERNG_FLIII_NG_Rot2p_complex ER Glycan trimming III | 4 H2O[endoplasmic reticulum] + KLMA_60256_G1M9 [endoplasmic reticulum] -> 4 D-glucose[endoplasmic reticulum] + KLMA_60256_M9 [endoplasmic reticulum] | several | - | - | -
KLMA_60256_ERNG_FLIV_NG_Mns1p_complex ER demanosylation I | 4 H2O[endoplasmic reticulum] + KLMA_60256_M9 [endoplasmic reticulum] -> 4 D-mannose [endoplasmic reticulum] + KLMA_60256_M8 [endoplasmic reticulum] | several | - | - | -
KLMA_60256_M8_COPII_TransM_ERGL1B_sec_Sec12p_Sar1p_Sec23p_Sec24p_Bet1p_Bos1p_complex Pre budding complex forming for soluble proteins | H2O[endoplasmic reticulum] + GTP [endoplasmic reticulum] + KLMA_60256_M8 [endoplasmic reticulum] -> H+[endoplasmic reticulum] + GDP [endoplasmic reticulum] + phosphate [endoplasmic reticulum] + KLMA_60256_M8_COP_coated [endoplasmic reticulum] | several | - | - | -
KLMA_60256_M8_COPII_common_ERGLA_Sec12p_Sar1p_Sec23p_Sec24p_Erv29p COPII formation | KLMA_60256_M8_COP_coated [endoplasmic reticulum] -> KLMA 60256 M8 COP coated [cytoplasm] | several | - | - | -
KLMA_60256_M8_COPII_common_ERGLA_Ypt1p_Uso1p_bug1p_Bet3p_Bet5p_Trs20p_Trs23p_Trs31p_Trs33p COPII fusion | H2O [cytoplasm] + GTP [cytoplasm] + KLMA 60256 M8 COP coated [cytoplasm] -> H+ [cytoplasm] + phosphate [cytoplasm] + GDP [cytoplasm] + KLMA 60256 M8[Golgi] [Golgi] | several | - | - | -
KLMA 60256 M9 ERAD misfold sec Kar2p complex | 16 H2O[endoplasmic reticulum] + 16 ATP [endoplasmic reticulum] + KLMA_60256_M9 [endoplasmic reticulum] -> 16 H+[endoplasmic reticulum] + 16 phosphate [endoplasmic reticulum] + 16 ADP [endoplasmic reticulum] + KLMA_60256_M9_misf [endoplasmic reticulum] | several | - | - | -
KLMA_60256_M9_ER demanosylation_s_ERAD3A_sec_Mns1p_complex | 4 H2O[endoplasmic reticulum] + KLMA_60256_M9_misf_G1 [endoplasmic reticulum] -> 4 D-mannose [endoplasmic reticulum] + KLMA_60256_M9_misf_G2 [endoplasmic reticulum] | several | - | - | -
KLMA_60256_M9_ERNG_FL_NG_Htm1p_Pdi1P complex ER demanosylation | 4 H2O[endoplasmic reticulum] + KLMA_60256_M9_misf_G2 [endoplasmic reticulum] -> 4 D-mannose [endoplasmic reticulum] + KLMA_60256_M9_misf_G3 [endoplasmic reticulum] | several | - | - | -
KLMA 60256 M9 cycle accumulation sec acc kar2p complex | 160 H2O[endoplasmic reticulum] + 160 ATP [endoplasmic reticulum] + KLMA_60256_M9_misf2 [endoplasmic reticulum] -> 160 H+[endoplasmic reticulum] + 160 phosphate [endoplasmic reticulum] + 160 ADP [endoplasmic reticulum] + KLMA_60256_M9_misfolding_acc [endoplasmic reticulum] | several | - | - | -
KLMA_60263_ERNG_FLI_NG_Cwh41p_complex ER Glycan trimming I | 2 H2O[endoplasmic reticulum] + KLMA_60263_G3M9 [endoplasmic reticulum] -> 2 D-glucose[endoplasmic reticulum] + KLMA_60263_G2M9 [endoplasmic reticulum] | several | - | - | -
KLMA_60263_ERNG_FLII_NG_Rot2p_complex ER Glycan trimming II | 2 H2O[endoplasmic reticulum] + KLMA_60263_G2M9 [endoplasmic reticulum] -> 2 D-glucose[endoplasmic reticulum] + KLMA_60263_G1M9 [endoplasmic reticulum] | several | - | - | -
KLMA_60263_ERNG_FLIII_NG_Rot2p_complex ER Glycan trimming III | 2 H2O[endoplasmic reticulum] + KLMA_60263_G1M9 [endoplasmic reticulum] -> 2 D-glucose[endoplasmic reticulum] + KLMA_60263_M9 [endoplasmic reticulum] | several | - | - | -
KLMA_60263_ERNG_FLIV_NG_Mns1p_complex ER demanosylation I | 2 H2O[endoplasmic reticulum] + KLMA_60263_M9 [endoplasmic reticulum] -> 2 D-mannose [endoplasmic reticulum] + KLMA_60263_M8 [endoplasmic reticulum] | several | - | - | -
KLMA_60263_M8_COPII_TransM_ERGL1B_sec_Sec12p_Sar1p_Sec23p_Sec24p_Bet1p_Bos1p_complex Pre budding complex forming for soluble proteins | H2O[endoplasmic reticulum] + GTP [endoplasmic reticulum] + KLMA_60263_M8 [endoplasmic reticulum] -> H+[endoplasmic reticulum] + GDP [endoplasmic reticulum] + phosphate [endoplasmic reticulum] + KLMA_60263_M8_COP_coated [endoplasmic reticulum] | several | - | - | -
KLMA_60263_M8_COPII_common_ERGLA_Sec12p_Sar1p_Sec23p_Sec24p_Erv29p COPII formation | KLMA_60263_M8_COP_coated [endoplasmic reticulum] -> KLMA 60263 M8 COP coated [cytoplasm] | several | - | - | -
KLMA_60263_M8_COPII_common_ERGLA_Ypt1p_Uso1p_bug1p_Bet3p_Bet5p_Trs20p_Trs23p_Trs31p_Trs33p COPII fusion | H2O [cytoplasm] + GTP [cytoplasm] + KLMA 60263 M8 COP coated [cytoplasm] -> H+ [cytoplasm] + phosphate [cytoplasm] + GDP [cytoplasm] + KLMA 60263 M8[Golgi] [Golgi] | several | - | - | -
KLMA 60263 M9 ERAD misfold sec Kar2p complex | 10 H2O[endoplasmic reticulum] + 10 ATP [endoplasmic reticulum] + KLMA_60263_M9 [endoplasmic reticulum] -> 10 H+[endoplasmic reticulum] + 10 phosphate [endoplasmic reticulum] + 10 ADP [endoplasmic reticulum] + KLMA_60263_M9_misf [endoplasmic reticulum] | several | - | - | -
KLMA_60263_M9_ER demanosylation_s_ERAD3A_sec_Mns1p_complex | 2 H2O[endoplasmic reticulum] + KLMA_60263_M9_misf_G1 [endoplasmic reticulum] -> 2 D-mannose [endoplasmic reticulum] + KLMA_60263_M9_misf_G2 [endoplasmic reticulum] | several | - | - | -
KLMA_60263_M9_ERNG_FL_NG_Htm1p_Pdi1P complex ER demanosylation | 2 H2O[endoplasmic reticulum] + KLMA_60263_M9_misf_G2 [endoplasmic reticulum] -> 2 D-mannose [endoplasmic reticulum] + KLMA_60263_M9_misf_G3 [endoplasmic reticulum] | several | - | - | -
KLMA 60263 M9 cycle accumulation sec acc kar2p complex | 100 H2O[endoplasmic reticulum] + 100 ATP [endoplasmic reticulum] + KLMA_60263_M9_misf2 [endoplasmic reticulum] -> 100 H+[endoplasmic reticulum] + 100 phosphate [endoplasmic reticulum] + 100 ADP [endoplasmic reticulum] + KLMA_60263_M9_misfolding_acc [endoplasmic reticulum] | several | - | - | -
KLMA 60275 ERAD misfold sec Kar2p complex | 11 H2O[endoplasmic reticulum] + 11 ATP [endoplasmic reticulum] + KLMA_60275 [endoplasmic reticulum] -> 11 H+[endoplasmic reticulum] + 11 phosphate [endoplasmic reticulum] + 11 ADP [endoplasmic reticulum] + KLMA_60275_misf [endoplasmic reticulum] | several | - | - | -
KLMA 60275 cycle accumulation sec acc kar2p complex | 110 H2O[endoplasmic reticulum] + 110 ATP [endoplasmic reticulum] + KLMA_60275_misf2 [endoplasmic reticulum] -> 110 H+[endoplasmic reticulum] + 110 phosphate [endoplasmic reticulum] + 110 ADP [endoplasmic reticulum] + KLMA_60275_misfolding_acc [endoplasmic reticulum] | several | - | - | -
KLMA_60275_COPII_TransM_ERGL1B_sec_Sec12p_Sar1p_Sec23p_Sec24p_Bet1p_Bos1p_complex Pre budding complex forming for soluble proteins | H2O[endoplasmic reticulum] + GTP [endoplasmic reticulum] + KLMA_60275 [endoplasmic reticulum] -> H+[endoplasmic reticulum] + GDP [endoplasmic reticulum] + phosphate [endoplasmic reticulum] + KLMA_60275_COP_coated [endoplasmic reticulum] | several | - | - | -
KLMA_60275_COPII_common_ERGLA_Sec12p_Sar1p_Sec23p_Sec24p_Erv29p COPII formation | KLMA_60275_COP_coated [endoplasmic reticulum] -> KLMA 60275 COP coated [cytoplasm] | several | - | - | -
KLMA_60275_COPII_common_ERGLA_Ypt1p_Uso1p_bug1p_Bet3p_Bet5p_Trs20p_Trs23p_Trs31p_Trs33p COPII fusion | H2O [cytoplasm] + GTP [cytoplasm] + KLMA 60275 COP coated [cytoplasm] -> H+ [cytoplasm] + phosphate [cytoplasm] + GDP [cytoplasm] + KLMA_60275[Golgi] [Golgi] | several | - | - | -
KLMA_60281_GPI_removal of the unsaturated acyl chain at the sn-2 position of diacylglycerol to form lyso-GPI_Per1p | H2O[endoplasmic reticulum] + KLMA_60281_GPI_G2 [endoplasmic reticulum] -> oleate [endoplasmic reticulum] + KLMA_60281_GPI_G3 [endoplasmic reticulum] | several | - | - | -
KLMA_60281_GPI_G6_M9_ER demanosylation_s_ERAD3A_sec_Mns1p_complex | H2O[endoplasmic reticulum] + KLMA_60281_GPI_G6_M9_misf_G1 [endoplasmic reticulum] -> D-mannose [endoplasmic reticulum] + KLMA_60281_GPI_G6_M9_misf_G2 [endoplasmic reticulum] | several | - | - | -
KLMA_60281_GPI_G6_M9_ERNG_FL_NG_Htm1p_Pdi1P complex ER demanosylation | H2O[endoplasmic reticulum] + KLMA_60281_GPI_G6_M9_misf_G2 [endoplasmic reticulum] -> D-mannose [endoplasmic reticulum] + KLMA_60281_GPI_G6_M9_misf_G3 [endoplasmic reticulum] | several | - | - | -
KLMA 60281 GPI G6 M9 GPImisfoldII | H2O[endoplasmic reticulum] + KLMA_60281_GPI_G6_M9_misf_G3 [endoplasmic reticulum] -> 6-O-2-O-alpha-D-mannosyl-(1-2)-{alpha-D-mannosyl-2-O-((2-aminoethyl)phosphoryl)-(1-2)-alpha-D-mannosyl-(1-6)-2-O-((2-aminoethyl)phosphoryl)-alpha-D-mannosyl-(1-4)-alpha-D-glucosaminyl}-O-inositol-P-ceramide C (C26) [endoplasmic reticulum] + KLMA_60281_GPI_G6_M9_misf_G4 [endoplasmic reticulum] | several | - | - | -
KLMA 60281 GPI G6 M9 cycle accumulation sec acc kar2p complex | 100 H2O[endoplasmic reticulum] + 100 ATP [endoplasmic reticulum] + KLMA_60281_GPI_G6_M9_misf2 [endoplasmic reticulum] -> 100 H+[endoplasmic reticulum] + 100 phosphate [endoplasmic reticulum] + 100 ADP [endoplasmic reticulum] + KLMA_60281_GPI_G6_M9_misfolding_acc [endoplasmic reticulum] | several | - | - | -
KLMA 60294 ERAD misfold sec Kar2p complex | 5 H2O[endoplasmic reticulum] + 5 ATP [endoplasmic reticulum] + KLMA_60294 [endoplasmic reticulum] -> 5 H+[endoplasmic reticulum] + 5 phosphate [endoplasmic reticulum] + 5 ADP [endoplasmic reticulum] + KLMA_60294_misf [endoplasmic reticulum] | several | - | - | -
KLMA 60294 cycle accumulation sec acc kar2p complex | 50 H2O[endoplasmic reticulum] + 50 ATP [endoplasmic reticulum] + KLMA_60294_misf2 [endoplasmic reticulum] -> 50 H+[endoplasmic reticulum] + 50 phosphate [endoplasmic reticulum] + 50 ADP [endoplasmic reticulum] + KLMA_60294_misfolding_acc [endoplasmic reticulum] | several | - | - | -
KLMA_60294_COPII_TransM_ERGL1B_sec_Sec12p_Sar1p_Sec23p_Sec24p_Bet1p_Bos1p_complex Pre budding complex forming for soluble proteins | H2O[endoplasmic reticulum] + GTP [endoplasmic reticulum] + KLMA_60294 [endoplasmic reticulum] -> H+[endoplasmic reticulum] + GDP [endoplasmic reticulum] + phosphate [endoplasmic reticulum] + KLMA_60294_COP_coated [endoplasmic reticulum] | several | - | - | -
KLMA_60294_COPII_common_ERGLA_Sec12p_Sar1p_Sec23p_Sec24p_Erv29p COPII formation | KLMA_60294_COP_coated [endoplasmic reticulum] -> KLMA 60294 COP coated [cytoplasm] | several | - | - | -
KLMA_60294_COPII_common_ERGLA_Ypt1p_Uso1p_bug1p_Bet3p_Bet5p_Trs20p_Trs23p_Trs31p_Trs33p COPII fusion | H2O [cytoplasm] + GTP [cytoplasm] + KLMA 60294 COP coated [cytoplasm] -> H+ [cytoplasm] + phosphate [cytoplasm] + GDP [cytoplasm] + KLMA_60294[Golgi] [Golgi] | several | - | - | -
KLMA_60323_ERNG_FLI_NG_Cwh41p_complex ER Glycan trimming I | 3 H2O[endoplasmic reticulum] + KLMA_60323_G3M9 [endoplasmic reticulum] -> 3 D-glucose[endoplasmic reticulum] + KLMA_60323_G2M9 [endoplasmic reticulum] | several | - | - | -
KLMA_60323_ERNG_FLII_NG_Rot2p_complex ER Glycan trimming II | 3 H2O[endoplasmic reticulum] + KLMA_60323_G2M9 [endoplasmic reticulum] -> 3 D-glucose[endoplasmic reticulum] + KLMA_60323_G1M9 [endoplasmic reticulum] | several | - | - | -
KLMA_60323_ERNG_FLIII_NG_Rot2p_complex ER Glycan trimming III | 3 H2O[endoplasmic reticulum] + KLMA_60323_G1M9 [endoplasmic reticulum] -> 3 D-glucose[endoplasmic reticulum] + KLMA_60323_M9 [endoplasmic reticulum] | several | - | - | -
KLMA_60323_ERNG_FLIV_NG_Mns1p_complex ER demanosylation I | 3 H2O[endoplasmic reticulum] + KLMA_60323_M9 [endoplasmic reticulum] -> 3 D-mannose [endoplasmic reticulum] + KLMA_60323_M8 [endoplasmic reticulum] | several | - | - | -
KLMA_60323_M8_COPII_TransM_ERGL1B_sec_Sec12p_Sar1p_Sec23p_Sec24p_Bet1p_Bos1p_complex Pre budding complex forming for soluble proteins | H2O[endoplasmic reticulum] + GTP [endoplasmic reticulum] + KLMA_60323_M8 [endoplasmic reticulum] -> H+[endoplasmic reticulum] + GDP [endoplasmic reticulum] + phosphate [endoplasmic reticulum] + KLMA_60323_M8_COP_coated [endoplasmic reticulum] | several | - | - | -
KLMA_60323_M8_COPII_common_ERGLA_Sec12p_Sar1p_Sec23p_Sec24p_Erv29p COPII formation | KLMA_60323_M8_COP_coated [endoplasmic reticulum] -> KLMA 60323 M8 COP coated [cytoplasm] | several | - | - | -
KLMA_60323_M8_COPII_common_ERGLA_Ypt1p_Uso1p_bug1p_Bet3p_Bet5p_Trs20p_Trs23p_Trs31p_Trs33p COPII fusion | H2O [cytoplasm] + GTP [cytoplasm] + KLMA 60323 M8 COP coated [cytoplasm] -> H+ [cytoplasm] + phosphate [cytoplasm] + GDP [cytoplasm] + KLMA 60323 M8[Golgi] [Golgi] | several | - | - | -
KLMA 60323 M9 ERAD misfold sec Kar2p complex | 17 H2O[endoplasmic reticulum] + 17 ATP [endoplasmic reticulum] + KLMA_60323_M9 [endoplasmic reticulum] -> 17 H+[endoplasmic reticulum] + 17 phosphate [endoplasmic reticulum] + 17 ADP [endoplasmic reticulum] + KLMA_60323_M9_misf [endoplasmic reticulum] | several | - | - | -
KLMA_60323_M9_ER demanosylation_s_ERAD3A_sec_Mns1p_complex | 3 H2O[endoplasmic reticulum] + KLMA_60323_M9_misf_G1 [endoplasmic reticulum] -> 3 D-mannose [endoplasmic reticulum] + KLMA_60323_M9_misf_G2 [endoplasmic reticulum] | several | - | - | -
KLMA_60323_M9_ERNG_FL_NG_Htm1p_Pdi1P complex ER demanosylation | 3 H2O[endoplasmic reticulum] + KLMA_60323_M9_misf_G2 [endoplasmic reticulum] -> 3 D-mannose [endoplasmic reticulum] + KLMA_60323_M9_misf_G3 [endoplasmic reticulum] | several | - | - | -
KLMA 60323 M9 cycle accumulation sec acc kar2p complex | 170 H2O[endoplasmic reticulum] + 170 ATP [endoplasmic reticulum] + KLMA_60323_M9_misf2 [endoplasmic reticulum] -> 170 H+[endoplasmic reticulum] + 170 phosphate [endoplasmic reticulum] + 170 ADP [endoplasmic reticulum] + KLMA_60323_M9_misfolding_acc [endoplasmic reticulum] | several | - | - | -
KLMA_60327_ERNG_FLI_NG_Cwh41p_complex ER Glycan trimming I | 2 H2O[endoplasmic reticulum] + KLMA_60327_G3M9 [endoplasmic reticulum] -> 2 D-glucose[endoplasmic reticulum] + KLMA_60327_G2M9 [endoplasmic reticulum] | several | - | - | -
KLMA_60327_ERNG_FLII_NG_Rot2p_complex ER Glycan trimming II | 2 H2O[endoplasmic reticulum] + KLMA_60327_G2M9 [endoplasmic reticulum] -> 2 D-glucose[endoplasmic reticulum] + KLMA_60327_G1M9 [endoplasmic reticulum] | several | - | - | -
KLMA_60327_ERNG_FLIII_NG_Rot2p_complex ER Glycan trimming III | 2 H2O[endoplasmic reticulum] + KLMA_60327_G1M9 [endoplasmic reticulum] -> 2 D-glucose[endoplasmic reticulum] + KLMA_60327_M9 [endoplasmic reticulum] | several | - | - | -
KLMA_60327_ERNG_FLIV_NG_Mns1p_complex ER demanosylation I | 2 H2O[endoplasmic reticulum] + KLMA_60327_M9 [endoplasmic reticulum] -> 2 D-mannose [endoplasmic reticulum] + KLMA_60327_M8 [endoplasmic reticulum] | several | - | - | -
KLMA_60327_M8_s_COPII_normal_ERGL1A_sec_Sec12p_Sar1p_Sec23p_Sec24p_Erv29p_Bet1p_Bos1p_complex Pre budding complex forming for soluble proteins | H2O[endoplasmic reticulum] + GTP [endoplasmic reticulum] + KLMA_60327_M8 [endoplasmic reticulum] -> H+[endoplasmic reticulum] + GDP [endoplasmic reticulum] + phosphate [endoplasmic reticulum] + KLMA_60327_M8_COP_coated [endoplasmic reticulum] | several | - | - | -
KLMA_60327_M8_COPII_common_ERGLA_Sec12p_Sar1p_Sec23p_Sec24p_Erv29p COPII formation | KLMA_60327_M8_COP_coated [endoplasmic reticulum] -> KLMA 60327 M8 COP coated [cytoplasm] | several | - | - | -
KLMA_60327_M8_COPII_common_ERGLA_Ypt1p_Uso1p_bug1p_Bet3p_Bet5p_Trs20p_Trs23p_Trs31p_Trs33p COPII fusion | H2O [cytoplasm] + GTP [cytoplasm] + KLMA 60327 M8 COP coated [cytoplasm] -> H+ [cytoplasm] + phosphate [cytoplasm] + GDP [cytoplasm] + KLMA 60327 M8[Golgi] [Golgi] | several | - | - | -
KLMA 60327 M9 ERAD misfold sec Kar2p complex | 17 H2O[endoplasmic reticulum] + 17 ATP [endoplasmic reticulum] + KLMA_60327_M9 [endoplasmic reticulum] -> 17 H+[endoplasmic reticulum] + 17 phosphate [endoplasmic reticulum] + 17 ADP [endoplasmic reticulum] + KLMA_60327_M9_misf [endoplasmic reticulum] | several | - | - | -
KLMA_40003_GPI_the luminal part of the protein is attached to a GPI anchor via a phosphoethanolaminethe luminal part of the protein is attached to a GPI anchor via a phosphoethanolamine_GPIR_complex | 6-O-2-O-((2-aminoethyl)phosphoryl)-alpha-D-mannosyl-(1-2)-{alpha-D-mannosyl-2-O-((2-aminoethyl)phosphoryl)-(1-2)-alpha-D-mannosyl-(1-6)-2-O-((2-aminoethyl)phosphoryl)-alpha-D-mannosyl-(1-4)-alpha-D-glucosaminyl}-O-acyl-1-phosphatidyl-1D-myo-inositol [endoplasmic reticulum] + KLMA_40003 [endoplasmic reticulum] -> H2O[endoplasmic reticulum] + KLMA_40003_GPI_G1 [endoplasmic reticulum] | several | - | - | -
KLMA_40003_GPI_removes the acyl chain from the inositol_Bst1p | KLMA_40003_GPI_G1 [endoplasmic reticulum] -> palmitate [endoplasmic reticulum membrane] + KLMA_40003_GPI_G2 [endoplasmic reticulum] | several | - | - | -
KLMA_60327_M9_ER demanosylation_s_ERAD3A_sec_Mns1p_complex | 2 H2O[endoplasmic reticulum] + KLMA_60327_M9_misf_G1 [endoplasmic reticulum] -> 2 D-mannose [endoplasmic reticulum] + KLMA_60327_M9_misf_G2 [endoplasmic reticulum] | several | - | - | -
KLMA_60327_M9_ERNG_FL_NG_Htm1p_Pdi1P complex ER demanosylation | 2 H2O[endoplasmic reticulum] + KLMA_60327_M9_misf_G2 [endoplasmic reticulum] -> 2 D-mannose [endoplasmic reticulum] + KLMA_60327_M9_misf_G3 [endoplasmic reticulum] | several | - | - | -
KLMA 60327 M9 cycle accumulation sec acc kar2p complex | 170 H2O[endoplasmic reticulum] + 170 ATP [endoplasmic reticulum] + KLMA_60327_M9_misf2 [endoplasmic reticulum] -> 170 H+[endoplasmic reticulum] + 170 phosphate [endoplasmic reticulum] + 170 ADP [endoplasmic reticulum] + KLMA_60327_M9_misfolding_acc [endoplasmic reticulum] | several | - | - | -
KLMA 60338 ERAD misfold sec Kar2p complex | 9 H2O[endoplasmic reticulum] + 9 ATP [endoplasmic reticulum] + KLMA_60338 [endoplasmic reticulum] -> 9 H+[endoplasmic reticulum] + 9 phosphate [endoplasmic reticulum] + 9 ADP [endoplasmic reticulum] + KLMA_60338_misf [endoplasmic reticulum] | several | - | - | -
KLMA 60338 cycle accumulation sec acc kar2p complex | 90 H2O[endoplasmic reticulum] + 90 ATP [endoplasmic reticulum] + KLMA_60338_misf2 [endoplasmic reticulum] -> 90 H+[endoplasmic reticulum] + 90 phosphate [endoplasmic reticulum] + 90 ADP [endoplasmic reticulum] + KLMA_60338_misfolding_acc [endoplasmic reticulum] | several | - | - | -
KLMA_60338_COPII_TransM_ERGL1B_sec_Sec12p_Sar1p_Sec23p_Sec24p_Bet1p_Bos1p_complex Pre budding complex forming for soluble proteins | H2O[endoplasmic reticulum] + GTP [endoplasmic reticulum] + KLMA_60338 [endoplasmic reticulum] -> H+[endoplasmic reticulum] + GDP [endoplasmic reticulum] + phosphate [endoplasmic reticulum] + KLMA_60338_COP_coated [endoplasmic reticulum] | several | - | - | -
KLMA_60338_COPII_common_ERGLA_Sec12p_Sar1p_Sec23p_Sec24p_Erv29p COPII formation | KLMA_60338_COP_coated [endoplasmic reticulum] -> KLMA 60338 COP coated [cytoplasm] | several | - | - | -
KLMA_60338_COPII_common_ERGLA_Ypt1p_Uso1p_bug1p_Bet3p_Bet5p_Trs20p_Trs23p_Trs31p_Trs33p COPII fusion | H2O [cytoplasm] + GTP [cytoplasm] + KLMA 60338 COP coated [cytoplasm] -> H+ [cytoplasm] + phosphate [cytoplasm] + GDP [cytoplasm] + KLMA_60338[Golgi] [Golgi] | several | - | - | -
KLMA_60361_ERNG_FLI_NG_Cwh41p_complex ER Glycan trimming I | 3 H2O[endoplasmic reticulum] + KLMA_60361_G3M9 [endoplasmic reticulum] -> 3 D-glucose[endoplasmic reticulum] + KLMA_60361_G2M9 [endoplasmic reticulum] | several | - | - | -
KLMA_60361_ERNG_FLII_NG_Rot2p_complex ER Glycan trimming II | 3 H2O[endoplasmic reticulum] + KLMA_60361_G2M9 [endoplasmic reticulum] -> 3 D-glucose[endoplasmic reticulum] + KLMA_60361_G1M9 [endoplasmic reticulum] | several | - | - | -
KLMA_60361_ERNG_FLIII_NG_Rot2p_complex ER Glycan trimming III | 3 H2O[endoplasmic reticulum] + KLMA_60361_G1M9 [endoplasmic reticulum] -> 3 D-glucose[endoplasmic reticulum] + KLMA_60361_M9 [endoplasmic reticulum] | several | - | - | -
KLMA_60361_ERNG_FLIV_NG_Mns1p_complex ER demanosylation I | 3 H2O[endoplasmic reticulum] + KLMA_60361_M9 [endoplasmic reticulum] -> 3 D-mannose [endoplasmic reticulum] + KLMA_60361_M8 [endoplasmic reticulum] | several | - | - | -
KLMA_60361_M8_COPII_TransM_ERGL1B_sec_Sec12p_Sar1p_Sec23p_Sec24p_Bet1p_Bos1p_complex Pre budding complex forming for soluble proteins | H2O[endoplasmic reticulum] + GTP [endoplasmic reticulum] + KLMA_60361_M8 [endoplasmic reticulum] -> H+[endoplasmic reticulum] + GDP [endoplasmic reticulum] + phosphate [endoplasmic reticulum] + KLMA_60361_M8_COP_coated [endoplasmic reticulum] | several | - | - | -
KLMA_60361_M8_COPII_common_ERGLA_Sec12p_Sar1p_Sec23p_Sec24p_Erv29p COPII formation | KLMA_60361_M8_COP_coated [endoplasmic reticulum] -> KLMA 60361 M8 COP coated [cytoplasm] | several | - | - | -
KLMA_60361_M8_COPII_common_ERGLA_Ypt1p_Uso1p_bug1p_Bet3p_Bet5p_Trs20p_Trs23p_Trs31p_Trs33p COPII fusion | H2O [cytoplasm] + GTP [cytoplasm] + KLMA 60361 M8 COP coated [cytoplasm] -> H+ [cytoplasm] + phosphate [cytoplasm] + GDP [cytoplasm] + KLMA 60361 M8[Golgi] [Golgi] | several | - | - | -
KLMA 60361 M9 ERAD misfold sec Kar2p complex | 15 H2O[endoplasmic reticulum] + 15 ATP [endoplasmic reticulum] + KLMA_60361_M9 [endoplasmic reticulum] -> 15 H+[endoplasmic reticulum] + 15 phosphate [endoplasmic reticulum] + 15 ADP [endoplasmic reticulum] + KLMA_60361_M9_misf [endoplasmic reticulum] | several | - | - | -
KLMA_60361_M9_ER demanosylation_s_ERAD3A_sec_Mns1p_complex | 3 H2O[endoplasmic reticulum] + KLMA_60361_M9_misf_G1 [endoplasmic reticulum] -> 3 D-mannose [endoplasmic reticulum] + KLMA_60361_M9_misf_G2 [endoplasmic reticulum] | several | - | - | -
KLMA_60361_M9_ERNG_FL_NG_Htm1p_Pdi1P complex ER demanosylation | 3 H2O[endoplasmic reticulum] + KLMA_60361_M9_misf_G2 [endoplasmic reticulum] -> 3 D-mannose [endoplasmic reticulum] + KLMA_60361_M9_misf_G3 [endoplasmic reticulum] | several | - | - | -
KLMA 60361 M9 cycle accumulation sec acc kar2p complex | 150 H2O[endoplasmic reticulum] + 150 ATP [endoplasmic reticulum] + KLMA_60361_M9_misf2 [endoplasmic reticulum] -> 150 H+[endoplasmic reticulum] + 150 phosphate [endoplasmic reticulum] + 150 ADP [endoplasmic reticulum] + KLMA_60361_M9_misfolding_acc [endoplasmic reticulum] | several | - | - | -
KLMA 60370 ERAD misfold sec Kar2p complex | 3 H2O[endoplasmic reticulum] + 3 ATP [endoplasmic reticulum] + KLMA_60370 [endoplasmic reticulum] -> 3 H+[endoplasmic reticulum] + 3 phosphate [endoplasmic reticulum] + 3 ADP [endoplasmic reticulum] + KLMA_60370_misf [endoplasmic reticulum] | several | - | - | -
KLMA 60370 cycle accumulation sec acc kar2p complex | 30 H2O[endoplasmic reticulum] + 30 ATP [endoplasmic reticulum] + KLMA_60370_misf2 [endoplasmic reticulum] -> 30 H+[endoplasmic reticulum] + 30 phosphate [endoplasmic reticulum] + 30 ADP [endoplasmic reticulum] + KLMA_60370_misfolding_acc [endoplasmic reticulum] | several | - | - | -
KLMA_60370_COPII_TransM_ERGL1B_sec_Sec12p_Sar1p_Sec23p_Sec24p_Bet1p_Bos1p_complex Pre budding complex forming for soluble proteins | H2O[endoplasmic reticulum] + GTP [endoplasmic reticulum] + KLMA_60370 [endoplasmic reticulum] -> H+[endoplasmic reticulum] + GDP [endoplasmic reticulum] + phosphate [endoplasmic reticulum] + KLMA_60370_COP_coated [endoplasmic reticulum] | several | - | - | -
KLMA_60370_COPII_common_ERGLA_Sec12p_Sar1p_Sec23p_Sec24p_Erv29p COPII formation | KLMA_60370_COP_coated [endoplasmic reticulum] -> KLMA 60370 COP coated [cytoplasm] | several | - | - | -
KLMA_60370_COPII_common_ERGLA_Ypt1p_Uso1p_bug1p_Bet3p_Bet5p_Trs20p_Trs23p_Trs31p_Trs33p COPII fusion | H2O [cytoplasm] + GTP [cytoplasm] + KLMA 60370 COP coated [cytoplasm] -> H+ [cytoplasm] + phosphate [cytoplasm] + GDP [cytoplasm] + KLMA_60370[Golgi] [Golgi] | several | - | - | -
KLMA 60414 ERAD misfold sec Kar2p complex | 13 H2O[endoplasmic reticulum] + 13 ATP [endoplasmic reticulum] + KLMA_60414 [endoplasmic reticulum] -> 13 H+[endoplasmic reticulum] + 13 phosphate [endoplasmic reticulum] + 13 ADP [endoplasmic reticulum] + KLMA_60414_misf [endoplasmic reticulum] | several | - | - | -
KLMA 60414 cycle accumulation sec acc kar2p complex | 130 H2O[endoplasmic reticulum] + 130 ATP [endoplasmic reticulum] + KLMA_60414_misf2 [endoplasmic reticulum] -> 130 H+[endoplasmic reticulum] + 130 phosphate [endoplasmic reticulum] + 130 ADP [endoplasmic reticulum] + KLMA_60414_misfolding_acc [endoplasmic reticulum] | several | - | - | -
KLMA_60414_COPII_TransM_ERGL1B_sec_Sec12p_Sar1p_Sec23p_Sec24p_Bet1p_Bos1p_complex Pre budding complex forming for soluble proteins | H2O[endoplasmic reticulum] + GTP [endoplasmic reticulum] + KLMA_60414 [endoplasmic reticulum] -> H+[endoplasmic reticulum] + GDP [endoplasmic reticulum] + phosphate [endoplasmic reticulum] + KLMA_60414_COP_coated [endoplasmic reticulum] | several | - | - | -
KLMA_60414_COPII_common_ERGLA_Sec12p_Sar1p_Sec23p_Sec24p_Erv29p COPII formation | KLMA_60414_COP_coated [endoplasmic reticulum] -> KLMA 60414 COP coated [cytoplasm] | several | - | - | -
KLMA_60414_COPII_common_ERGLA_Ypt1p_Uso1p_bug1p_Bet3p_Bet5p_Trs20p_Trs23p_Trs31p_Trs33p COPII fusion | H2O [cytoplasm] + GTP [cytoplasm] + KLMA 60414 COP coated [cytoplasm] -> H+ [cytoplasm] + phosphate [cytoplasm] + GDP [cytoplasm] + KLMA_60414[Golgi] [Golgi] | several | - | - | -
KLMA_60417_ERNG_FLI_NG_Cwh41p_complex ER Glycan trimming I | H2O[endoplasmic reticulum] + KLMA_60417_G3M9 [endoplasmic reticulum] -> D-glucose[endoplasmic reticulum] + KLMA_60417_G2M9 [endoplasmic reticulum] | several | - | - | -
KLMA_60417_ERNG_FLII_NG_Rot2p_complex ER Glycan trimming II | H2O[endoplasmic reticulum] + KLMA_60417_G2M9 [endoplasmic reticulum] -> D-glucose[endoplasmic reticulum] + KLMA_60417_G1M9 [endoplasmic reticulum] | several | - | - | -
KLMA_60417_ERNG_FLIII_NG_Rot2p_complex ER Glycan trimming III | H2O[endoplasmic reticulum] + KLMA_60417_G1M9 [endoplasmic reticulum] -> D-glucose[endoplasmic reticulum] + KLMA_60417_M9 [endoplasmic reticulum] | several | - | - | -
KLMA_60417_ERNG_FLIV_NG_Mns1p_complex ER demanosylation I | H2O[endoplasmic reticulum] + KLMA_60417_M9 [endoplasmic reticulum] -> D-mannose [endoplasmic reticulum] + KLMA_60417_M8 [endoplasmic reticulum] | several | - | - | -
KLMA_60417_M8_s_COPII_normal_ERGL1A_sec_Sec12p_Sar1p_Sec23p_Sec24p_Erv29p_Bet1p_Bos1p_complex Pre budding complex forming for soluble proteins | H2O[endoplasmic reticulum] + GTP [endoplasmic reticulum] + KLMA_60417_M8 [endoplasmic reticulum] -> H+[endoplasmic reticulum] + GDP [endoplasmic reticulum] + phosphate [endoplasmic reticulum] + KLMA_60417_M8_COP_coated [endoplasmic reticulum] | several | - | - | -
KLMA_60417_M8_COPII_common_ERGLA_Sec12p_Sar1p_Sec23p_Sec24p_Erv29p COPII formation | KLMA_60417_M8_COP_coated [endoplasmic reticulum] -> KLMA 60417 M8 COP coated [cytoplasm] | several | - | - | -
KLMA_60417_M8_COPII_common_ERGLA_Ypt1p_Uso1p_bug1p_Bet3p_Bet5p_Trs20p_Trs23p_Trs31p_Trs33p COPII fusion | H2O [cytoplasm] + GTP [cytoplasm] + KLMA 60417 M8 COP coated [cytoplasm] -> H+ [cytoplasm] + phosphate [cytoplasm] + GDP [cytoplasm] + KLMA 60417 M8[Golgi] [Golgi] | several | - | - | -
KLMA 60417 M9 ERAD misfold sec Kar2p complex | 13 H2O[endoplasmic reticulum] + 13 ATP [endoplasmic reticulum] + KLMA_60417_M9 [endoplasmic reticulum] -> 13 H+[endoplasmic reticulum] + 13 phosphate [endoplasmic reticulum] + 13 ADP [endoplasmic reticulum] + KLMA_60417_M9_misf [endoplasmic reticulum] | several | - | - | -
KLMA_60417_M9_ER demanosylation_s_ERAD3A_sec_Mns1p_complex | H2O[endoplasmic reticulum] + KLMA_60417_M9_misf_G1 [endoplasmic reticulum] -> D-mannose [endoplasmic reticulum] + KLMA_60417_M9_misf_G2 [endoplasmic reticulum] | several | - | - | -
KLMA_60417_M9_ERNG_FL_NG_Htm1p_Pdi1P complex ER demanosylation | H2O[endoplasmic reticulum] + KLMA_60417_M9_misf_G2 [endoplasmic reticulum] -> D-mannose [endoplasmic reticulum] + KLMA_60417_M9_misf_G3 [endoplasmic reticulum] | several | - | - | -
KLMA 60417 M9 cycle accumulation sec acc kar2p complex | 130 H2O[endoplasmic reticulum] + 130 ATP [endoplasmic reticulum] + KLMA_60417_M9_misf2 [endoplasmic reticulum] -> 130 H+[endoplasmic reticulum] + 130 phosphate [endoplasmic reticulum] + 130 ADP [endoplasmic reticulum] + KLMA_60417_M9_misfolding_acc [endoplasmic reticulum] | several | - | - | -
KLMA_60419_GPI_removal of the unsaturated acyl chain at the sn-2 position of diacylglycerol to form lyso-GPI_Per1p | H2O[endoplasmic reticulum] + KLMA_60419_GPI_G2 [endoplasmic reticulum] -> oleate [endoplasmic reticulum] + KLMA_60419_GPI_G3 [endoplasmic reticulum] | several | - | - | -
KLMA_60419_GPI_G6_OG_M1_M9_ER demanosylation_s_ERAD3A_sec_Mns1p_complex | 9 H2O[endoplasmic reticulum] + KLMA_60419_GPI_G6_OG_M1_M9_misf_G1 [endoplasmic reticulum] -> 9 D-mannose [endoplasmic reticulum] + KLMA_60419_GPI_G6_OG_M1_M9_misf_G2 [endoplasmic reticulum] | several | - | - | -
KLMA_60419_GPI_G6_OG_M1_M9_ERNG_FL_NG_Htm1p_Pdi1P complex ER demanosylation | 9 H2O[endoplasmic reticulum] + KLMA_60419_GPI_G6_OG_M1_M9_misf_G2 [endoplasmic reticulum] -> 9 D-mannose [endoplasmic reticulum] + KLMA_60419_GPI_G6_OG_M1_M9_misf_G3 [endoplasmic reticulum] | several | - | - | -
KLMA 60419 GPI G6 OG M1 M9 GPImisfoldII | H2O[endoplasmic reticulum] + KLMA_60419_GPI_G6_OG_M1_M9_misf_G3 [endoplasmic reticulum] -> 6-O-2-O-alpha-D-mannosyl-(1-2)-{alpha-D-mannosyl-2-O-((2-aminoethyl)phosphoryl)-(1-2)-alpha-D-mannosyl-(1-6)-2-O-((2-aminoethyl)phosphoryl)-alpha-D-mannosyl-(1-4)-alpha-D-glucosaminyl}-O-inositol-P-ceramide C (C26) [endoplasmic reticulum] + KLMA_60419_GPI_G6_OG_M1_M9_misf_G4 [endoplasmic reticulum] | several | - | - | -
KLMA 60419 GPI G6 OG M1 M9 cycle accumulation sec acc kar2p complex | 130 H2O[endoplasmic reticulum] + 130 ATP [endoplasmic reticulum] + KLMA_60419_GPI_G6_OG_M1_M9_misf2 [endoplasmic reticulum] -> 130 H+[endoplasmic reticulum] + 130 phosphate [endoplasmic reticulum] + 130 ADP [endoplasmic reticulum] + KLMA_60419_GPI_G6_OG_M1_M9_misfolding_acc [endoplasmic reticulum] | several | - | - | -
KLMA_60420_DSB_PDI_BIP_NEFS_complex Formation of folding complex with Kar2ATP and disulfide bond formation | 12.325 H2O[endoplasmic reticulum] + 12.325 ATP [endoplasmic reticulum] + KLMA_60420 [endoplasmic reticulum] -> 12.325 H+[endoplasmic reticulum] + 12.325 phosphate [endoplasmic reticulum] + 12.325 ADP [endoplasmic reticulum] + KLMA_60420_Kar2ATPcplx [endoplasmic reticulum] | several | - | - | -

Subsystem: Transport